Burkholderia pseudomallei K96243 SEED model (ModelSEED/ProjectNotebooks): Methylcitrate cycle
Organism: Burkholderia pseudomallei K96243
6 reactions and 7 genes.

- Methylisocitrate <-> H2O + cis-2-Methylaconitate in the cytosol. (2S,3R)-3-Hydroxybutane-1,2,3-tricarboxylate hydro-lyase (EC 4.2.1.99), encoded by peg.1775.
- 2-Methylcitrate <-> H2O + cis-2-Methylaconitate in the cytosol. 2-Hydroxybutane-1,2,3-tricarboxylate hydro-lyase (EC 4.2.1.79), encoded by (peg.1774) or (peg.400).
- PPi + Propinol adenylate -> ATP + H+ + Propionate in the cytosol. Propanoate:CoA ligase (AMP-forming) (EC 6.2.1.1), encoded by (peg.4035) or (peg.70).
- Methylisocitrate <-> Pyruvate + Succinate in the cytosol. (2S,3R)-3-Hydroxybutane-1,2,3-tricarboxylate pyruvate-lyase (EC 4.1.3.30), encoded by peg.398.
- CoA + Propinol adenylate -> AMP + Propionyl-CoA in the cytosol. Propinol adenylate:CoA ligase (AMP-forming) (EC 6.2.1.1), encoded by (peg.4035) or (peg.70).
- H2O + Oxaloacetate + Propionyl-CoA -> CoA + H+ + 2-Methylcitrate in the cytosol. 2-Methylcitrate oxaloacetate-lyase (EC 2.3.3.5), encoded by peg.399.

Genes: peg.1775, peg.4035, peg.70, peg.398, peg.1774, peg.400, peg.399